Exchange and demand reactions in Chlamydia trachomatis L2c
Subsystem of 887712.6 (emmamglass/PATHGENN), a genome-scale metabolic model of Chlamydia trachomatis L2c. It holds 51 reactions.

Boundary reactions, extracellular, both ways: Folate; Deoxyadenosine; Pyridoxol; D-Fructose; Mg; L-Valine; L-Proline; L-Asparagine; Ca2+; L-Histidine; Riboflavin; PAN; Thiamin; L-Leucine; L-Methionine; BIOT; L-Phenylalanine; Trithionate; L-Tyrosine; Fe2+; L-Cysteine; L-Alanine; Mn2+; Nicotinamide; Co2+; Citrulline; K+; 3-Oxalomalate; Oxaloacetate; L-Glutamate; L-Tryptophan; Phosphate; Nitrate; L-Threonine; Deoxycytidine; Na+; Cl-; Citrate; H2O; H+; Nitrite; Ubiquinol-8; L-Arginine; L-Aspartate; L-Glutamine; Glycine; L-Isoleucine; L-Lysine; L-Serine; D-Glucose.
Boundary reactions, cytosol, leaves the system: Biomass.